Organism: Pseudomonas aeruginosa (strain UCBPP-PA14)
Category: Metabolite Pathway / Metabolic
Propagated by homology from SMP0631128

Summary
Phospholipids are membrane components in E. coli. The major phospholipids of E. coli are phosphatidylethanolamine, phosphatidylglycerol, and cardiolipin. All phospholipids contain sn-glycerol-3-phosphate esterified with fatty acids at the sn-1 and sn-2 positions. The reaction starts from a glycerone phosphate (dihydroxyacetone phosphate) produced in glycolysis. The glycerone phosphate is transformed into an sn-glycerol 3-phosphate (glycerol 3 phosphate) by NADPH-driven glycerol-3-phosphate dehydrogenase. sn-Glycerol 3-phosphate is transformed to a 1-acyl-sn-glycerol 3-phosphate (lysophosphatidic acid). This can be achieved by an sn-glycerol-3-phosphate acyltransferase that interacts either with a long-chain acyl-CoA or with an acyl-[acp]. The 1-acyl-sn-glycerol 3-phosphate is transformed into a 1,2-diacyl-sn-glycerol 3-phosphate (phosphatidic acid) through a 1-acylglycerol-3-phosphate O-acyltransferase. This compound is then converted into a CPD-diacylglycerol through a CTP phosphatidate cytididyltransferase. CPD-diacylglycerol can be transformed either into an L-1-phosphatidylserine or an L-1-phosphatidylglycerol-phosphate through a phosphatidylserine synthase or a phosphatidylglycerophosphate synthase, respectively. The L-1-phosphatidylserine transforms into L-1-phosphatidylethanolamine through a phosphatidylserine decarboxylase. On the other hand, L-1-phosphatidylglycerol-phosphate gets transformed into an L-1-phosphatidyl-glycerol through a phosphatidylglycerophosphatase. These 2 products combine to produce a cardiolipin and an ethanolamine. The L-1 phosphatidyl-glycerol can also interact with cardiolipin synthase resulting in a glycerol and a cardiolipin.

Pathway: Cardiolipin Biosynthesis CL(18:1(11Z)/17:0/18:1(11Z)/17:0) (SMP0674670)